Phosphatidylcholine Biosynthesis PC(20:1(11Z)/18:3(9Z,12Z,15Z)) (PW151886)

Organism: Bos taurus
Category: Metabolic
Propagated by homology from PW015473

Reactions among these elements
1. Ethanolamine + Adenosine triphosphate => O-Phosphoethanolamine + Adenosine diphosphate + Hydrogen Ion; enzyme: Choline/ethanolamine kinase
2. Cytidine triphosphate + O-Phosphoethanolamine => Pyrophosphate + CDP-ethanolamine; enzyme: Ethanolamine-phosphate cytidylyltransferase (PCYT2)
3. CDP-ethanolamine + DG(20:1(11Z)/18:3(9Z,12Z,15Z)/0:0) => Cytidine monophosphate + PE(20:1(11Z)/18:3(9Z,12Z,15Z)); enzyme: Choline/ethanolaminephosphotransferase
4. S-Adenosylmethionine + PE(20:1(11Z)/18:3(9Z,12Z,15Z)) => S-Adenosylhomocysteine + PE-NMe(20:1(11Z)/18:3(9Z,12Z,15Z)); enzyme: Phosphatidylethanolamine N-methyltransferase
5. PE-NMe(20:1(11Z)/18:3(9Z,12Z,15Z)) + S-Adenosylmethionine => PE-NMe2(20:1(11Z)/18:3(9Z,12Z,15Z)) + S-Adenosylhomocysteine; enzyme: Phosphatidylethanolamine N-methyltransferase
6. S-Adenosylmethionine + PE-NMe2(20:1(11Z)/18:3(9Z,12Z,15Z)) => S-Adenosylhomocysteine + PC(20:1(11Z)/18:3(9Z,12Z,15Z)); enzyme: Phosphatidylethanolamine N-methyltransferase
7. Choline + Adenosine triphosphate => Phosphorylcholine + Adenosine diphosphate; enzyme: Choline/ethanolamine kinase
8. Phosphorylcholine + Cytidine triphosphate + Hydrogen Ion => CDP-Choline + Pyrophosphate; enzyme: Choline-phosphate cytidylyltransferase (PCYT2)
9. CDP-Choline + DG(20:1(11Z)/18:3(9Z,12Z,15Z)/0:0) => Cytidine monophosphate + Hydrogen Ion + PC(20:1(11Z)/18:3(9Z,12Z,15Z)); enzyme: Choline/ethanolaminephosphotransferase
10. Phosphorylcholine => CDP-Choline; enzyme: Choline-phosphate cytidylyltransferase A (PCYT2)
11. PS(20:1(11Z)/18:3(9Z,12Z,15Z)) => PE(20:1(11Z)/18:3(9Z,12Z,15Z)) + Carbon dioxide; enzyme: Phosphatidylserine decarboxylase

Proteins
Ethanolamine-phosphate cytidylyltransferase (PCYT2, Q5EA75); Phosphatidylethanolamine N-methyltransferase (PEMT, Q7YRH6); Choline-phosphate cytidylyltransferase; Choline/ethanolamine kinase; Choline/EthanolaminePhosphoTransferase

Genes in the diagram
CHKA, CHPT1

Metabolites
Adenosine diphosphate; Adenosine triphosphate; Carbon dioxide; CDP-Choline; CDP-ethanolamine; Choline; Cytidine monophosphate; Cytidine triphosphate; DG(20:1(11Z)/18:3(9Z,12Z,15Z)/0:0); Ethanolamine; Hydrogen Ion; O-Phosphoethanolamine; PC(20:1(11Z)/18:3(9Z,12Z,15Z)); PE(20:1(11Z)/18:3(9Z,12Z,15Z)); PE-NMe(20:1(11Z)/18:3(9Z,12Z,15Z)); PE-NMe2(20:1(11Z)/18:3(9Z,12Z,15Z)); Phosphorylcholine; PS(20:1(11Z)/18:3(9Z,12Z,15Z)); Pyrophosphate; S-Adenosylhomocysteine; S-Adenosylmethionine

Summary
Phosphatidylcholines (PC) are a class of phospholipids that incorporate a phosphocholine headgroup into a diacylglycerol backbone. They are the most abundant phospholipid in eukaryotic cell membranes and has both structural and signalling roles. In eukaryotes, there exist two phosphatidylcholine biosynthesis pathways: the Kennedy pathway and the methylation pathway. The Kennedy pathway begins with the direct phosphorylation of free choline into phosphocholine followed by conversion into CDP-choline and subsequently phosphatidylcholine. It is the major synthesis route in animals. The methylation pathway involves the 3 successive methylations of phosphatidylethanolamine to form phosphatidylcholine. The first reaction of the Kennedy pathway involves the cytosol-localized enzyme choline/ethanolamine kinase catalyzing the conversion of choline into phosphocholine. Second, choline-phosphate cytidylyltransferase, localized to the endoplasmic reticulum membrane, catalyzes the conversion of phosphocholine to CDP-choline. Last, choline/ethanolaminephosphotransferase catalyzes phosphatidylcholine biosynthesis from CDP-choline. It requires either magnesium or manganese ions as cofactors. A parallel Kennedy pathway forms phosphatidylethanolamine from ethanolamine - the only difference being a different enzyme, ethanolamine-phosphate cytidylyltransferase, catalyzing the second step. Phosphatidylethanolamine is also synthesized from phosphatidylserine in the mitochondrial membrane by phosphatidylserine decarboxylase. Phosphatidylethanolamine funnels into the methylation pathway in which phosphatidylethanolamine N-methyltransferase (PEMT) then catalyzes three sequential N-methylation steps to convert phosphatidylethanolamine to phosphatidylcholine. PEMT uses S-adenosyl-L-methionine as a methyl donor.